Nitrogen metabolism in Salmonella enterica subsp enterica serovar Agona str 71 E 05
Subsystem of AGORA2 Salmonella enterica subsp enterica serovar Agona str 71 E 05, a genome-scale metabolic model of Salmonella enterica subsp enterica serovar Agona str 71 E 05, version 2.01. It holds 4 reactions and 4 genes.

reaction | equation | compartment | EC | gene rule | PMID
NADH:hydroxylamine oxidoreductase | Water + Nicotinamide adenine dinucleotide + Ammonium ⇌ 2 proton + Hydroxylamine + Nicotinamide adenine dinucleotide - reduced | cytosol | - | WP_010835274.1 or SA71_RS06760 | -
nitric oxide dioxygenase | Nicotinamide adenine dinucleotide - reduced + 2 Nitric oxide + 2 O2 → proton + Nicotinamide adenine dinucleotide + 2 Nitrate | cytosol | 1.14.12.17 | 1265635.3.2996_88.peg | -
nitric oxide dioxygenase | Nicotinamide adenine dinucleotide phosphate - reduced + 2 Nitric oxide + 2 O2 → proton + Nicotinamide adenine dinucleotide phosphate + 2 Nitrate | cytosol | 1.14.12.17 | 1265635.3.2996_88.peg | -
Ureidoglycolate hydrolase | Water + 2 proton + (-)-Ureidoglycolate → Carbon dioxide + glyoxylate + 2 Ammonium | cytosol | 3.5.3.19 | SA71_RS04345 | -